Cardiolipin Biosynthesis CL(a-15:0/18:0/19:0/a-25:0) (SMP0320121)

Organism: Mus musculus
Category: Metabolite Pathway / Metabolic

Description
Cardiolipin (CL) is an important component of the inner mitochondrial membrane where it constitutes about 20% of the total lipid composition. It is essential for the optimal function of numerous enzymes that are involved in mitochondrial energy metabolism (Wikipedia). Cardiolipin biosynthesis occurs mainly in the mitochondria, but there also exists an alternative synthesis route for CDP-diacylglycerol that takes place in the endoplasmic reticulum. This second route may supplement this pathway. All membrane-localized enzymes are coloured dark green in the image. First, dihydroxyacetone phosphate (or glycerone phosphate) from glycolysis is used by the cytosolic enzyme glycerol-3-phosphate dehydrogenase [NAD(+)] to synthesize sn-glycerol 3-phosphate. Second, the mitochondrial outer membrane enzyme glycerol-3-phosphate acyltransferase esterifies an acyl-group to the sn-1 position of sn-glycerol 3-phosphate to form 1-acyl-sn-glycerol 3-phosphate (lysophosphatidic acid or LPA). Third, the enzyme 1-acyl-sn-glycerol-3-phosphate acyltransferase converts LPA into phosphatidic acid (PA or 1,2-diacyl-sn-glycerol 3-phosphate) by esterifying an acyl-group to the sn-2 position of the glycerol backbone. PA is then transferred to the inner mitochondrial membrane to continue cardiolipin synthesis. Fourth, magnesium-dependent phosphatidate cytidylyltransferase catalyzes the conversion of PA into CDP-diacylglycerol. Fifth, CDP-diacylglycerol--glycerol-3-phosphate 3-phosphatidyltransferase synthesizes phosphatidylglycerophosphate (PGP). Sixth, phosphatidylglycerophosphatase and protein-tyrosine phosphatase dephosphorylates PGP to form phosphatidylglycerol (PG). Last, cardiolipin synthase catalyzes the synthesis of cardiolipin by transferring a phosphatidyl group from a second CDP-diacylglycerol to PG. It requires a divalent metal cation cofactor.

References
PMID 3027100, PMID 3755721, PMID 3015943, PMID 1721057, PMID 16682971, PMID 16141072